A KEGG organism pathway
Organism: Buchnera aphidicola Sg (Schizaphis graminum) (Prokaryotes > Bacteria > Enterobacteria > Buchnera)
Projected from a reference pathway through KEGG orthologs, so not all of it need apply to this organism.

[Genes]
- ygfA (BUsg_396): hypothetical 21.1 kDa protein [K01934; EC 6.3.3.2]
- folA (BUsg_136): dihydrofolate reductase [K00287; EC 1.5.1.3]
- glyA (BUsg_278): serine hydroxymethyltransferase [K00600; EC 2.1.2.1]
- thyA (BUsg_425): thymidylate synthase [K00560; EC 2.1.1.45]

Name of this pathway: Folate transport and metabolism - Buchnera aphidicola Sg (Schizaphis graminum)
KEGG pathway bas04981
Class: Organismal Systems > Digestive system
